RA2 (SystemsBioinformatics/pub-data): Lipopolysaccharide biosynthesis
Organism: Pseudomonas putida KT2440
19 reactions and 19 genes.

1. phosphoenolpyruvate:D-arabinose-5-phosphate C-(1-carboxyvinyl)transferase (phosphate-hydrolysing, 2-carboxy-2-oxoethyl-forming);, EC 2.5.1.55
   Orthophosphate + 3-Deoxy-D-manno-octulosonate 8-phosphate <-> H2O + Phosphoenolpyruvate + D-Arabinose 5-phosphate  (system)
   Genes: PP_1611 or PP_1807

2. D-arabinose-5-phosphate aldose-ketose-isomerase, EC 5.3.1.13
   D-Arabinose 5-phosphate <-> D-Ribulose 5-phosphate  (system)
   Genes: PP_0957 or PP_1806

3. 3-Deoxy-D-manno-octulosonate-8-phosphate 8-phosphohydrolase, EC 3.1.3.45
   H2O + 3-Deoxy-D-manno-octulosonate 8-phosphate <-> Orthophosphate + 3-Deoxy-D-manno-octulosonate  (system)
   Genes: PP_0956

4. CTP:3-deoxy-D-manno-octulosonate cytidylyltransferase, EC 2.7.7.38
   CTP + 3-Deoxy-D-manno-octulosonate <-> Diphosphate + CMP-3-deoxy-D-manno-octulosonate  (system)
   Genes: PP_1902

5. CMP-3-deoxy-D-manno-oct-2-ulosonate:lipid IVA 3-deoxy-D-manno-oct-2-ulosonate transferase, EC 2.4.99.12
   CMP-3-deoxy-D-manno-octulosonate + 2,3,2'3'-Tetrakis(3-hydroxytetradecanoyl)-D-glucosaminyl-1,6-beta-D-glucosamine 1,4'-bisphosphate <-> CMP + 3-Deoxy-D-manno-octulosonyl-lipid IV(A)  (system)
   Genes: PP_4928

6. CMP-3-deoxy-D-manno-oct-2-ulosonate:(KDO)-lipid IVA 3-deoxy-D-manno-oct-2-ulosonate transferase, EC 2.4.99.13
   CMP-3-deoxy-D-manno-octulosonate + 3-Deoxy-D-manno-octulosonyl-lipid IV(A) <-> CMP + Di[3-deoxy-D-manno-octulosonyl]-lipid IV(A)  (system)
   Genes: PP_4928

7. dodecanoyl-[acyl-carrier protein]:KDO2-lipid IV(A) O-dodecanoyltransferase, EC 2.3.1.241
   Dodecanoyl-[acyl-carrier protein] + Di[3-deoxy-D-manno-octulosonyl]-lipid IV(A) <-> Acyl-carrier protein + Lauroyl-KDO2-lipid IV(A)  (system)
   Genes: PP_1735 or PP_0063

8. (3R)-3-hydroxymyristoyl-[acyl-carrier protein]:UDP-3-O-[(3R)-3-hydroxymyristoyl]-alpha-D-glucosamine N-acetyltransferase, EC 2.3.1.191
   (3R)-3-Hydroxytetradecanoyl-[acyl-carrier protein] + UDP-3-O-(3-hydroxytetradecanoyl)-D-glucosamine <-> Acyl-carrier protein + UDP-2,3-bis(3-hydroxytetradecanoyl)glucosamine  (system)
   Genes: PP_1601

9. (R)-3-Hydroxytetradecanoly-[acyl-carrier-protein]:UDP-N-acetyl-glucosamine 3-O-(3-hydroxytetradecanoyl)transferase, EC 2.3.1.129
   UDP-N-acetyl-alpha-D-glucosamine + (3R)-3-Hydroxytetradecanoyl-[acyl-carrier protein] <-> Acyl-carrier protein + UDP-3-O-(3-hydroxytetradecanoyl)-N-acetylglucosamine  (system)
   Genes: PP_1603

10. UDP-3-O-[(3R)-3-hydroxymyristoyl]-N-acetylglucosamine amidohydrolase, EC 3.5.1.108
   H2O + UDP-3-O-(3-hydroxytetradecanoyl)-N-acetylglucosamine <-> Acetate + UDP-3-O-(3-hydroxytetradecanoyl)-D-glucosamine  (system)
   Genes: PP_1602 or PP_1343

11. UDP-2,3-bis[(3R)-3-hydroxymyristoyl]-alpha-D-glucosamine 2,3-bis[(3R)-3-hydroxymyristoyl]-beta-D-glucosaminyl 1-phosphate phosphohydrolase, EC 3.6.1.54
   H2O + UDP-2,3-bis(3-hydroxytetradecanoyl)glucosamine <-> UMP + Lipid X  (system)
   Genes: PP_2902

12. UDP-2,3-bis(3-hydroxytetradecanoyl)glucosamine:2,3-bis-(3-hydroxytetradecanoyl)-alpha-D-glucosaminyl-1-phosphate 2,3-bis(3-hydroxytetradecanoyl)-glucosaminyltransferase, EC 2.4.1.182
   UDP-2,3-bis(3-hydroxytetradecanoyl)glucosamine + Lipid X <-> UDP + Lipid A disaccharide  (system)
   Genes: PP_1604

13. ATP:2,3,2',3'-tetrakis(3-hydroxytetradecanoyl)-D-glucosaminyl-beta-D-1,6-glucosaminyl-alpha-phosphate 4-O'-phosphotransferase, EC 2.7.1.130
   ATP + Lipid A disaccharide <-> ADP + 2,3,2'3'-Tetrakis(3-hydroxytetradecanoyl)-D-glucosaminyl-1,6-beta-D-glucosamine 1,4'-bisphosphate  (system)
   Genes: PP_1900

14. D-glycero-beta-D-manno-heptose-7-phosphate aldose-ketose-isomerase, EC 5.3.1.28
   Sedoheptulose 7-phosphate <-> D-glycero-beta-D-manno-Heptose 7-phosphate  (system)
   Genes: PP_1323

15. ATP:D-glycero-beta-D-manno-heptose 7-phosphate 1-phosphotransferase, EC 2.7.1.167
   ATP + D-glycero-beta-D-manno-Heptose 7-phosphate <-> ADP + D-glycero-beta-D-manno-Heptose 1,7-bisphosphate  (system)
   Genes: PP_4934

16. D-glycero-beta-D-manno-heptose 1,7-bisphosphate 7-phosphohydrolase, EC 3.1.3.82
   H2O + D-glycero-beta-D-manno-Heptose 1,7-bisphosphate <-> Orthophosphate + D-glycero-beta-D-manno-Heptose 1-phosphate  (system)
   Genes: PP_0059

17. ATP:D-glycero-beta-D-manno-heptose 1-phosphate adenylyltransferase, EC 2.7.7.70
   ATP + D-glycero-beta-D-manno-Heptose 1-phosphate <-> Diphosphate + ADP-D-glycero-beta-D-manno-heptose  (system)
   Genes: PP_4934

18. D-glycero-alpha-D-manno-heptose 7-phosphate aldose-ketose-isomerase, EC 5.3.1.28
   Sedoheptulose 7-phosphate -> D-glycero-alpha-D-manno-Heptose 7-phosphate  (system)
   Genes: PP_1323

19. D-glycero-alpha-D-manno-heptose 1,7-bisphosphate 7-phosphohydrolase, EC 3.1.3.83
   H2O + D-glycero-alpha-D-manno-Heptose 1,7-bisphosphate -> Orthophosphate + D-glycero-alpha-D-manno-Heptose 1-phosphate  (system)
   Genes: PP_0059